Exchange/demand reaction in Lactobacillus gasseri ATCC 33323
Subsystem of AGORA2 Lactobacillus gasseri ATCC 33323, a genome-scale metabolic model of Lactobacillus gasseri ATCC 33323, version 2.01. It holds 158 reactions and 109 genes.
Reactions are grouped by the subsystem they have in other AGORA2 strains.

1. Demand for ATP, Cytosolic (DM_atp_c_)
   ATP + Water => ADP + proton + hydrogenphosphate  (cytoplasm)
   MetaNetX MNXR892

2. DNA replication (dreplication)
   => DNA replication  (cytoplasm)
   Genes: 324831.17.peg.6 and 324831.17.peg.5 and 324831.17.peg.1108 and 324831.17.peg.1409 and 324831.17.peg.1168 and 324831.17.peg.869 and 324831.17.peg.771 and 324831.17.peg.8 and 324831.17.peg.876 and 324831.17.peg.366 and 324831.17.peg.875 and 324831.17.peg.993 and 324831.17.peg.905 and 324831.17.peg.1 and 324831.17.peg.360 and 324831.17.peg.1506 and 324831.17.peg.2 and 324831.17.peg.750 and 324831.17.peg.883 and 324831.17.peg.1505 and 324831.17.peg.994

3. Protein biosynthesis (pbiosynthesis)
   => Protein biosynthesis  (cytoplasm)
   Genes: 324831.17.peg.275 and 324831.17.peg.299 and 324831.17.peg.300 and 324831.17.peg.296 and 324831.17.peg.286 and 324831.17.peg.9 and 324831.17.peg.331 and 324831.17.peg.297 and 324831.17.peg.288 and 324831.17.peg.287 and 324831.17.peg.258 and 324831.17.peg.1021 and 324831.17.peg.1408 and 324831.17.peg.198 and 324831.17.peg.1384 and 324831.17.peg.735 and 324831.17.peg.281 and 324831.17.peg.292 and 324831.17.peg.448 and 324831.17.peg.791 and 324831.17.peg.1116 and 324831.17.peg.308 and 324831.17.peg.1385 and 324831.17.peg.1502 and 324831.17.peg.177 and 324831.17.peg.270 and 324831.17.peg.302 and 324831.17.peg.751 and 324831.17.peg.849 and 324831.17.peg.315 and 324831.17.peg.289 and 324831.17.peg.1838 and 324831.17.peg.316 and 324831.17.peg.353 and 324831.17.peg.758 and 324831.17.peg.1401 and 324831.17.peg.1400 and 324831.17.peg.866 and 324831.17.peg.1563 and 324831.17.peg.307 and 324831.17.peg.285 and 324831.17.peg.1110 and 324831.17.peg.7 and 324831.17.peg.293 and 324831.17.peg.294 and 324831.17.peg.1192 and 324831.17.peg.280 and 324831.17.peg.202 and 324831.17.peg.290 and 324831.17.peg.295 and 324831.17.peg.298 and 324831.17.peg.1501 and 324831.17.peg.301 and 324831.17.peg.848 and 324831.17.peg.413 and 324831.17.peg.330 and 324831.17.peg.1214 and 324831.17.peg.1503 and 324831.17.peg.349 and 324831.17.peg.168 and 324831.17.peg.1166 and 324831.17.peg.284 and 324831.17.peg.291 and 324831.17.peg.1167 and 324831.17.peg.1109 and 324831.17.peg.1221 and 324831.17.peg.13 and 324831.17.peg.354 and 324831.17.peg.455 and 324831.17.peg.283 and 324831.17.peg.779 and 324831.17.peg.306 and 324831.17.peg.1379 and 324831.17.peg.776 and 324831.17.peg.310 and 324831.17.peg.736

4. RNA transcription (rtranscription)
   => RNA transcription  (cytoplasm)
   Genes: 324831.17.peg.897 and 324831.17.peg.1107 and 324831.17.peg.1837 and 324831.17.peg.63 and 324831.17.peg.309 and 324831.17.peg.778 and 324831.17.peg.62 and 324831.17.peg.278 and 324831.17.peg.770 and (324831.17.peg.1445 or 324831.17.peg.277) and 324831.17.peg.801

Boundary reactions, cytoplasm, leaves the system: 2-(Hydroxymethyl)phenol; 4-Hydroxy-benzyl alcohol; 5-deoxyribose; 5-Methylthio-D-ribose; glycolaldehyde; Hydroquinone; Sodium; cardiolipin (tetraoctadecanoyl, n-C18:0); cardiolipin (14-methyl-hexadecanoyl, anteiso-C17); cardiolipin (15-methyl-hexadecanoyl, iso-C17); 5-Deoxyadenosine; teichuronic acid (GlcA + GalNac, 45 repeating unit).

Boundary reactions, cytoplasm, both ways: 4,5-dihydroxy-2,3-pentanedione; Produced biomass; Peptidoglycan polymer (n-1 subunits); Reduced glutathione; Menaquinone 7.

Boundary reactions, extracellular, both ways: 4-Amino-5-hydroxymethyl-2-methylpyrimidine; 7-Aminoclonazepam; chenodeoxycholate; lithocholate; taurolithocholate; glycolithocholate; Glycodeoxycholic Acid; Acetate; Acetaldehyde; N-acetyl-D-glucosamine; Adenosylcobalamin; D-alanine; L-alanine; L-alanyl-L-aspartate; L-alanyl-L-glutamine; L-alanyl-L-glutamate; L-alanylglycine; L-alanyl-L-histidine; L-alanyl-L-leucine; L-alanyl-L-threonine; 7-Amino Nitrozepam; L-arabinose; Arbutin; L-arginine; L-aspartate; calcium(2+); Cadmium; cellobiose; L-cysteinylglycine; Chloramphenicol; Cholate; Chloride; Carbon dioxide; Co2+; Cu2+; Clonazepam; deoxycholic acid; Dextrin; glycochenodeoxycholate; 1,4-Dihydroxy-2-naphthoate; 2-deoxy-D-ribose; Ethanol; Fe2+; Fe3+; Folate; D-Fructose; D-Galactose; galactitol; D-Glucosamine; glycocholate; D-glucose; L-glutamine; Glycine; Glycyl-L-asparagine; Glycyl-L-aspartate; glycine betaine; Glycerol; Glycerol 3-phosphate; Gly-Cys; Glycyl-L-glutamine; Glycyl-L-glutamate; Glycylleucine; Glycyl-L-methionine; Glycylphenylalanine; Glycylproline; Glycyl-L-tyrosine; proton; Water; Hg2+; L-histidine; Hypoxanthine; L-isoleucine; potassium; Kestose (2 fru, 1 glc inulin-type fructo-oligosaccharide); Kestopentaose (4 fru, 1 glc inulin-type fructo-oligosaccharide); Kestotetraose (3 fru, 1 glc inulin-type fructo-oligosaccharide); D-lactate; L-lactate; Lactose; L-leucine; L-lysine; Maltose; Maltohexaose; maltotriose; D-Mannose; mannotriose (beta-1,4); D-Methionine; L-methionine; L-methionyl-L-alanine; L-Methionine Sulfoxide; magnesium; Mn2+; D-Mannitol; Sodium; Nicotinate; Nitrosochloramphenicol; Ammonium; Nitrazepam, Benzalin, Neozepam; O2; octadecanoate (n-C18:0); octadecenoate (n-C18:1); Ornithine; Lead; L-phenylalanine; hydrogenphosphate; (R)-Pantothenate; L-proline; Putrescine; Pyridoxal; Pyridoxine; Ubiquinone-8; D-ribose; Riboflavin; Salicin; D-glucitol; D-serine; L-serine; Siroheme; sulfate; Spermidine; starch, structure 1 (1,6-{7[1,4-Glc], 4[1,4-Glc]}); starch, structure 2 (1,6-{2[1,4-Glc], [1,4-Glc]}); Stachyose; Succinate; Sucrose; Taurine; taurocholate; taurochenodeoxycholate; Taurodeoxycholic acid; Thiamin; Trehalose; L-tryptophan; L-tyrosine; uracil; L-valine; Xanthine; Zinc.